Ubiquinone and other terpenoid-quinone biosynthesis in Campylobacter hyointestinalis subsp. hyointestinalis LMG 9260
Subsystem of AGORA 1.03 Campylobacter hyointestinalis subsp. hyointestinalis LMG 9260, a genome-scale metabolic model of Campylobacter hyointestinalis subsp. hyointestinalis LMG 9260. It holds 14 reactions and 1 gene.

1. Chorismate pyruvate lyase, EC 4.1.3.40
   chorismate → 4-hydroxybenzoate + pyruvate  (cytosol)
   Genes: unknown gene

2. Hydroxybenzoate octaprenyltransferase, EC 2.5.1.39
   4-hydroxybenzoate + all-trans-Octaprenyl diphosphate → 3-Octaprenyl-4-hydroxybenzoate + Diphosphate  (cytosol)
   Genes: unknown gene

3. Octaprenyl-hydroxybenzoate decarboxylase, EC 4.1.1.98
   3-Octaprenyl-4-hydroxybenzoate + proton → 2-Octaprenylphenol + carbon dioxide  (cytosol)
   Genes: unknown gene

4. 2-Octaprenylphenol hydroxylase (anaerobic)
   2-Octaprenylphenol + 2 ATP + 3 Water + Nicotinamide adenine dinucleotide → 2-Octaprenyl-6-hydroxyphenol + 2 ADP + 3 proton + Nicotinamide adenine dinucleotide - reduced + 2 hydrogenphosphate  (cytosol)

5. 2-octaprenyl-6-hydroxyphenol methylase, EC 2.1.1.222
   2-Octaprenyl-6-hydroxyphenol + S-Adenosyl-L-methionine → 2-Octaprenyl-6-methoxyphenol + S-Adenosyl-L-homocysteine + proton  (cytosol)
   Genes: unknown gene

6. 2-octaprenyl-6-methoxyphenol hydroxylase (anaerobic)
   2-Octaprenyl-6-methoxyphenol + 2 ATP + 3 Water + Nicotinamide adenine dinucleotide → 2-Octaprenyl-6-methoxy-1,4-benzoquinol + 2 ADP + 3 proton + Nicotinamide adenine dinucleotide - reduced + 2 hydrogenphosphate  (cytosol)

7. 2-Octaprenyl-6-methoxy-benzoquinol methylase, EC 2.1.1.201
   2-Octaprenyl-6-methoxy-1,4-benzoquinol + S-Adenosyl-L-methionine → 2-Octaprenyl-3-methyl-6-methoxy- 1,4-benzoquinol + S-Adenosyl-L-homocysteine + proton  (cytosol)

8. 2-Octaprenyl-3-methyl-6-methoxy-1,4-benzoquinol hydroxylase (anaerobic)
   2-Octaprenyl-3-methyl-6-methoxy- 1,4-benzoquinol + 2 ATP + 3 Water + Nicotinamide adenine dinucleotide → 2-Octaprenyl-3-methyl-5-hydroxy-6-methoxy-1,4-benzoquinol + 2 ADP + 3 proton + Nicotinamide adenine dinucleotide - reduced + 2 hydrogenphosphate  (cytosol)

9. 3-Dimethylubiquinonol 3-methyltransferase, EC 2.1.1.64
   2-Octaprenyl-3-methyl-5-hydroxy-6-methoxy-1,4-benzoquinol + S-Adenosyl-L-methionine → S-Adenosyl-L-homocysteine + proton + Ubiquinol-8  (cytosol)

10. S-adenosylmethione:2-demthylmenaquinone methyltransferase (menaquinone 7), reversed
   S-Adenosyl-L-homocysteine + proton + Menaquinone 7 → 2-Demethylmenaquinone 7 + S-Adenosyl-L-methionine  (cytosol)
   Genes: unknown gene

11. 1,4-dihydroxy-2-naphthoate polyprenyltransferase
   2-Demethylmenaquinone 7 + carbon dioxide + Nicotinamide adenine dinucleotide - reduced + Diphosphate → 1,4-Dihydroxy-2-naphthoate + all-trans-Heptaprenyl diphosphate + Nicotinamide adenine dinucleotide  (cytosol)
   Genes: unknown gene

12. 1,4-dihydroxy-2-naphthoate octaprenyltransferase, EC 2.5.1.74
   1,4-Dihydroxy-2-naphthoate + proton + all-trans-Octaprenyl diphosphate → 2-Demethylmenaquinol 8 + carbon dioxide + Diphosphate  (cytosol)
   Genes: unknown gene

13. S-adenosylmethione:2-demthylmenaquinone methyltransferase (menaquinone 8)
   2-Demethylmenaquinone 8 + S-Adenosyl-L-methionine ⇌ S-Adenosyl-L-homocysteine + proton + Menaquinone 8  (cytosol)
   Genes: g.240203.CDS.471

14. 2-heptaprenyl-1,4-naphthoquinone methyltransferase (EC 2.1.1.163)
   S-Adenosyl-L-methionine + Demethylphylloquinone ⇌ S-Adenosyl-L-homocysteine + proton + phylloquinone  (cytosol)
   Genes: g.240203.CDS.471